iRJ1321_auto (svooss/iSO1949_N_oceanica-GEM): Metabolism of cofactors and vitamins: Nicotinate and nicotinamide metabolism
Organism: an organism or community that the file does not name
21 reactions and 36 genes.

1. nicotinamidase (NanoG1210), EC 3.5.1.19
   H2O + Nicotinamide ⇌ Ammonia + H+ + Nicotinate  (cytoplasm)
   Genes: Naga_100055g13 or Naga_100009g66 or Naga_100007g125

2. 5-phospho-alpha-d-ribose 1-diphosphate:nicotinate ligase (NanoG1215), EC 6.3.4.21
   H2O + Adenosine 5-triphosphate + 5-Phospho-alpha-D-ribose 1-diphosphate + Nicotinate → Adenosine 5-diphosphate + Orthophosphate + Diphosphate + Nicotinate D-ribonucleotide  (cytoplasm)
   Genes: Naga_100003g176

3. nicotinate-nucleotide adenylyltransferase (NanoG1209), EC 2.7.7.18
   H+ + Adenosine 5-triphosphate + Nicotinate D-ribonucleotide ⇌ Diphosphate + Deamido-NAD+  (cytoplasm)
   Genes: Naga_100032g31

4. nad+ synthase (glutamine-hydrolysing) (NanoG1219), EC 6.3.5.1
   H2O + Adenosine 5-triphosphate + L-Glutamine + Deamido-NAD+ → L-Glutamate + NAD+ + H+ + Adenosine 5-monophosphate + Diphosphate  (cytoplasm)
   Genes: Naga_100061g20

5. nicotinamidase (NanoG1211), EC 3.5.1.19
   H2O + Nicotinamide ⇌ H+ + Ammonia + Nicotinate  (chloroplast)
   Genes: Naga_100055g13 or Naga_100009g66 or Naga_100007g125

6. nad(p)+ transhydrogenase (re/si-specific) (NanoG1212), EC 1.6.1.2
   NADP+ + Reduced nicotinamide adenine dinucleotide ⇌ Reduced nicotinamide adenine dinucleotide phosphate + NAD+  (mitochondrion)
   Genes: Naga_100013g72

7. 2-methyleneglutarate mutase (NanoG1213), EC 5.4.99.4
   2-Methyleneglutarate → 2-Methylene-3-methylsuccinate  (mitochondrion)
   Genes: Naga_100001g107

8. L-aspartate oxidase (NanoG1214)
   L-Aspartate + Fumarate → H+ + Succinate + Iminoaspartate  (cytoplasm)
   Genes: Naga_100001g42

9. nicotinate-nucleotide diphosphorylase (carboxylating) (NanoG1216), EC 2.4.2.19
   2 H+ + 5-Phospho-alpha-D-ribose 1-diphosphate + Pyridine-2,3-dicarboxylate → Diphosphate + CO2 + Nicotinate D-ribonucleotide  (cytoplasm)
   Genes: Naga_100313g7 or Naga_100003g176

10. 2,3-dimethylmalate lyase (NanoG1218), EC 4.1.3.32
   (2R,3S)-2,3-Dimethylmalate → Pyruvate + Propanoate  (chloroplast)
   Genes: Naga_100014g20

11. nad+ diphosphatase (NanoG1220), EC 3.6.1.22
   H2O + NAD+ → 2 H+ + Adenosine 5-monophosphate + Nicotinamide D-ribonucleotide  (cytoplasm)
   Genes: Naga_100063g25

12. 5'-nucleotidase (NanoG1217), EC 3.1.3.5
   H2O + Nicotinamide D-ribonucleotide → Orthophosphate + Nicotinamide-beta-riboside  (cytoplasm)
   Genes: Naga_100029g5 or Naga_100005g82

13. l-aspartate oxidase (NanoG1221), EC 1.4.3.16
   L-Aspartate + Oxygen → H+ + Hydrogen peroxide + Iminoaspartate  (cytoplasm)
   Genes: Naga_100001g42

14. l-aspartate oxidase (NanoG1222), EC 1.4.3.16
   L-Aspartate + Oxygen → H+ + Hydrogen peroxide + Iminoaspartate  (mitochondrion)
   Genes: Naga_100001g42

15. nad+ kinase (NanoG1223), EC 2.7.1.23
   NAD+ + Adenosine 5-triphosphate → H+ + Adenosine 5-diphosphate + NADP+  (cytoplasm)
   Genes: Naga_100352g2 or Naga_100010g51

16. nad+ kinase (NanoG1224), EC 2.7.1.23
   Adenosine 5-triphosphate + NAD+ → H+ + Adenosine 5-diphosphate + NADP+  (chloroplast)
   Genes: Naga_100352g2 or Naga_100010g51

17. nad+ kinase (NanoG1225), EC 2.7.1.23
   Adenosine 5-triphosphate + NAD+ → Adenosine 5-diphosphate + H+ + NADP+  (mitochondrion)
   Genes: Naga_100352g2 or Naga_100010g51

18. nicotinamide n-methyltransferase (NanoG1226), EC 2.1.1.1
   S-Adenosyl-L-methionine + Nicotinamide → S-Adenosyl-L-homocysteine + 1-Methylnicotinamide  (cytoplasm)
   Genes: Naga_100043g40 or Naga_100051g16 or Naga_100070g12 or Naga_100052g26 or Naga_100266g7 or Naga_100011g79 or Naga_100067g1 or Naga_100528g5 or Naga_100040g11 or Naga_101014g2 or Naga_100226g12 or Naga_100107g8 or Naga_100125g11 or Naga_100082g23

19. nicotinamide n-methyltransferase (NanoG1227), EC 2.1.1.1
   S-Adenosyl-L-methionine + Nicotinamide → S-Adenosyl-L-homocysteine + 1-Methylnicotinamide  (chloroplast)
   Genes: Naga_100043g40 or Naga_100051g16 or Naga_100070g12 or Naga_100052g26 or Naga_100266g7 or Naga_100011g79 or Naga_100067g1 or Naga_100528g5 or Naga_100040g11 or Naga_101014g2 or Naga_100226g12 or Naga_100107g8 or Naga_100125g11 or Naga_100082g23

20. nad(p)+ transhydrogenase (si-specific) (NanoG1228), EC 1.6.1.1
   NAD+ + Reduced nicotinamide adenine dinucleotide phosphate → Reduced nicotinamide adenine dinucleotide + NADP+  (cytoplasm)
   Genes: Naga_100244g1 or Naga_100039g1 or Naga_101301g1 or Naga_102104g1 or Naga_102355g1 or Naga_100013g72 or Naga_100100g18

21. nad(p)+ transhydrogenase (si-specific) (NanoG1229), EC 1.6.1.1
   Reduced nicotinamide adenine dinucleotide phosphate + NAD+ → NADP+ + Reduced nicotinamide adenine dinucleotide  (chloroplast)
   Genes: Naga_100244g1 or Naga_100039g1 or Naga_101301g1 or Naga_102104g1 or Naga_102355g1 or Naga_100013g72 or Naga_100100g18